# Sulfur metabolism - Streptomyces sp. HU2014
KEGG pathway sthu00920
Organism: Streptomyces sp. HU2014 (Prokaryotes > Bacteria > Actinomycetota > Streptomyces)
Genes are placed on KEGG's reference pathway by orthology. The organism may not use every step.
Only part of this genome's gene assignments is listed here.
Class: Metabolism > Energy metabolism

Assimilatory sulfate reduction, sulfate => H2S (module M00176, complete in this genome)
(1) Sulfate <=> Adenylyl sulfate. ATP + Sulfate <=> Diphosphate + Adenylyl sulfate (R00529, EC 2.7.7.4). Catalysed by bifunctional enzyme CysN/CysC: cysN (M1P56_25065); sulfate adenylyltransferase subunit 2: cysD (M1P56_15460), cysD (M1P56_24140), cysD (M1P56_25070).
(2) Adenylyl sulfate => 3'-Phosphoadenylyl sulfate. ATP + Adenylyl sulfate <=> ADP + 3'-Phosphoadenylyl sulfate (R00509, EC 2.7.1.25). Catalysed by adenylylsulfate kinase: cysC (M1P56_15455), cysC (M1P56_24135); bifunctional enzyme CysN/CysC: cysN.
(3) 3'-Phosphoadenylyl sulfate => Sulfite. Reaction R02021.
(4) Sulfite <=> Hydrogen sulfide. Reaction R00858 or R00859.

Further reactions
- O-Succinyl-L-homoserine + Hydrogen sulfide => Succinate + L-Homocysteine. O-Succinyl-L-homoserine + Hydrogen sulfide <=> L-Homocysteine + Succinate (R01288, EC 2.5.1.48). Catalysed by cystathionine gamma-synthase: M1P56_29520.
- Thiosulfate => Sulfite. Thiosulfate + Cyanide ion <=> Sulfite + Thiocyanate (R01931, EC 2.8.1.1). Catalysed by thiosulfate/3-mercaptopyruvate sulfurtransferase: M1P56_31465.

Modules complete in this genome
- Assimilatory sulfate reduction, sulfate => H2S (M00176)
